Phosphatidylethanolamine Biosynthesis PE(20:0/14:0) (PW133099)

Organism: Mus musculus
Category: Metabolic
Propagated by homology from PW016275

Summary
Phosphatidylethanolamines (PE) are a class of phospholipids that incorporate a phosphoric acid headgroup into a diacylglycerol backbone. They are the second most abundant phospholipid in eukaryotic cell membranes, and contrary to phosphatidylcholine, it is concentrated with phosphatidylserine in the cell membrane's inner leaflet. In Homo sapiens, there exist two phosphatidylethanolamine biosynthesis pathways. In the visualization, all enzymes that are dark green in colour are membrane-localized. The first pathway synthesizes phosphatidylethanolamine from ethanolamine via the Kennedy pathway. First, the cytosol-localized enzyme choline/ethanolamine kinase catalyzes the conversion of choline into phosphocholine. Second, choline-phosphate cytidylyltransferase, localized to the endoplasmic reticulum membrane, catalyzes the conversion of phosphocholine to CDP-choline. Last, choline/ethanolaminephosphotransferase catalyzes phosphatidylcholine biosynthesis from CDP-choline. It requires either magnesium or manganese ions as cofactors. Phosphatidylethanolamine is also synthesized from phosphatidylserine at the mitochondrial inner membrane by phosphatidylserine decarboxylase. Phosphatidylserine, itself, is synthesized using a base-exchange reaction with phosphatidylcholine. This reaction is catalyzed by phosphatidylserine synthase which is located in the endoplasmic reticulum membrane.

Proteins
Ethanolamine-phosphate cytidylyltransferase (Pcyt2, Q922E4)

Metabolites
Adenosine diphosphate; Adenosine triphosphate; Carbon dioxide; CDP-ethanolamine; Choline; Cytidine monophosphate; Cytidine triphosphate; DG(20:0/14:0/0:0); Ethanolamine; Hydrogen Ion; L-Serine; O-Phosphoethanolamine; PC(20:0/14:0); PE(20:0/14:0); Phosphatidylcholine; PS(20:0/14:0); Pyrophosphate

Reactions among these elements
1. Ethanolamine + Adenosine triphosphate => O-Phosphoethanolamine + Adenosine diphosphate + Hydrogen Ion; enzyme: Choline/ethanolamine kinase (Chka)
2. Cytidine triphosphate + O-Phosphoethanolamine => Pyrophosphate + CDP-ethanolamine; enzyme: Ethanolamine-phosphate cytidylyltransferase (Pcyt2)
3. CDP-ethanolamine + DG(20:0/14:0/0:0) => Cytidine monophosphate + PE(20:0/14:0); enzyme: Choline/ethanolaminephosphotransferase
4. PC(20:0/14:0) + L-Serine => Choline + PS(20:0/14:0); enzyme: Phosphatidylserine synthase
5. PS(20:0/14:0) => PE(20:0/14:0) + Carbon dioxide; enzyme: Phosphatidylserine decarboxylase